Core_model_1_0_0_alpha (Subasree514/Flux_Simulations): adenosine ribonucleotides de novo biosynthesis
Organism: an organism or community that the file does not name
5 reactions.

1. ADENYLOSUCCINATE-SYNTHASE-RXN:adenylosuccinate synthetase (ADENYLOSUCCINATE_SYNTHASE_RXN_p), EC 6.3.4.4
   GTP + L-ASPARTATE + IMP -> GDP + 2 H+ + Pi + Adenylosuccinate  (plastid)

2. AMPSYN-RXN:Adenylosuccinate lyase (AMPSYN_RXN_p), EC 4.3.2.2
   Adenylosuccinate -> Fumarate + AMP  (plastid)

3. ADENYL-KIN-RXN:Adenylate kinase (ADENYL_KIN_RXN_c), EC 2.7.4.3
   ATP + AMP <-> 2 ADP  (cytoplasm)

4. ADENYL-KIN-RXN:Adenylate kinase (ADENYL_KIN_RXN_m), EC 2.7.4.3
   AMP + ATP <-> 2 ADP  (mitochondrion)

5. ADENYL-KIN-RXN:Adenylate kinase (ADENYL_KIN_RXN_p), EC 2.7.4.3
   ATP + AMP <-> 2 ADP  (plastid)